Respiration in Helicobacter pylori CPY6261
Subsystem of AGORA2 Helicobacter pylori CPY6261, a genome-scale metabolic model of Helicobacter pylori CPY6261, version 2.01. It holds 6 reactions and 6 genes.
Reactions are grouped by the subsystem they have in other AGORA2 strains.

1. ATP synthase (four protons for one ATP), periplasmatic
   ADP [cytoplasm] + 4 H+ [periplasm] + phosphate [cytoplasm] -> ATP [cytoplasm] + H2O [cytoplasm] + 3 H+ [cytoplasm]

2. cytochrome-c oxidase (2 protons), EC 1.9.3.1
   2 Ferrocytochrome C + 2 H+ + 0.5 O2 -> 2 Ferricytochrome c + H2O  (cytoplasm)
   Genes: DV55_RS04340 or DV55_RS04335 or DV55_RS04330 or DV55_RS04325

3. Cytochrome oxidase, proton pump (Menaquinol), periplasmatic
   4 H+ [cytoplasm] + Menaquinol 8 [cytoplasm] + 0.5 O2 [cytoplasm] -> H2O [cytoplasm] + 4 H+ [periplasm] + Menaquinone 8 [cytoplasm]

4. Fe2 NAD oxidoreductase
   2 Fe2+ + H+ + NAD+ <-> 2 Fe3+ + NADH  (cytoplasm)
   Genes: DV55_RS04835

5. flavin reductase (NAD), EC 1.5.1.36, 1.5.1.41
   H+ + NADH + Riboflavin -> NAD+ + Reduced riboflavin  (cytoplasm)
   Genes: DV55_RS09000

6. NADH dehydrogenase (ubiquinone-8 & 3.5 protons), periplasmatic
   4.5 H+ [cytoplasm] + NADH [cytoplasm] + Ubiquinone-8 [cytoplasm] -> 3.5 H+ [periplasm] + NAD+ [cytoplasm] + Ubiquinol-8 [cytoplasm]

Genes: DV55_RS04340, DV55_RS04335, DV55_RS04330, DV55_RS04325, DV55_RS04835, DV55_RS09000